Pathway: Homologous recombination - Mycobacterium tuberculosis F11
KEGG pathway mtf03440
Organism: Mycobacterium tuberculosis F11 (Prokaryotes > Bacteria > Actinomycetota > Mycobacterium)
Genes are placed on KEGG's reference pathway by orthology. The organism may not use every step.
Class: Genetic Information Processing > Replication and repair

## Genes
  TBFG_10053: single-strand binding protein ssb (helix-destabilizing protein) [K03111]
  TBFG_12502: conserved hypothetical protein [K03111]
  TBFG_10003: DNA replication and repair protein recF (single-strand DNA binding protein) [K03629]
  TBFG_12388: conserved hypothetical protein [K03584]
  TBFG_13747: recombination protein recR [K06187]
  TBFG_12750: recombinase A recA [K03553]
  TBFG_11645: DNA polymerase I polA [K02335; EC 2.7.7.7]
  TBFG_12613: holliday junction DNA helicase ruvA [K03550]
  TBFG_12612: holliday junction DNA helicase ruvB [K03551; EC 5.6.2.4]
  TBFG_12614: crossover junction endodeoxyribonuclease ruvC [K01159; EC 3.1.21.10]
  TBFG_12988: ATP-dependent DNA helicase recG [K03655; EC 5.6.2.4]
  TBFG_10641: exonuclease V beta subunit recB [K03582; EC 3.1.11.5]
  TBFG_10642: exonuclease V gamma subunit recC [K03583; EC 3.1.11.5]
  TBFG_10640: exonuclease V alpha subunit recD [K03581; EC 3.1.11.5]
  TBFG_11580: DNA polymerase III alpha subunit dnaE1 (DNA nucleotidyltransferase) [K02337; EC 2.7.7.7]
  TBFG_10002: DNA polymerase III beta subunit dnaN (DNA nucleotidyltransferase) [K02338; EC 2.7.7.7]
  TBFG_13753: DNA polymerase III gamma/tau subunit dnaZ/X [K02343; EC 2.7.7.7]
  TBFG_12441: conserved hypothetical protein [K02340; EC 2.7.7.7]
  TBFG_13673: hypothetical DNA polymerase [K02341; EC 2.7.7.7]
  TBFG_12219: conserved hypothetical protein [K02342; EC 2.7.7.7]
  TBFG_13743: DNA polymerase III epsilon subunit dnaQ [K02342; EC 2.7.7.7]
  TBFG_11431: primosomal protein N priA (replication factor Y) [K04066; EC 5.6.2.4]
